Cardiolipin Biosynthesis CL(16:0/18:2(9Z,11Z)/18:2(9Z,12Z)/20:4(5Z,8Z,11Z,14Z)) (SMP0637255)

Organism: Rattus norvegicus
Category: Metabolite Pathway / Metabolic
Propagated by homology from SMP0206381

Description:
Cardiolipin (CL) is an important component of the inner mitochondrial membrane where it constitutes about 20% of the total lipid composition. It is essential for the optimal function of numerous enzymes that are involved in mitochondrial energy metabolism (Wikipedia). Cardiolipin biosynthesis occurs mainly in the mitochondria, but there also exists an alternative synthesis route for CDP-diacylglycerol that takes place in the endoplasmic reticulum. This second route may supplement this pathway. All membrane-localized enzymes are coloured dark green in the image. First, dihydroxyacetone phosphate (or glycerone phosphate) from glycolysis is used by the cytosolic enzyme glycerol-3-phosphate dehydrogenase [NAD(+)] to synthesize sn-glycerol 3-phosphate. Second, the mitochondrial outer membrane enzyme glycerol-3-phosphate acyltransferase esterifies an acyl-group to the sn-1 position of sn-glycerol 3-phosphate to form 1-acyl-sn-glycerol 3-phosphate (lysophosphatidic acid or LPA). Third, the enzyme 1-acyl-sn-glycerol-3-phosphate acyltransferase converts LPA into phosphatidic acid (PA or 1,2-diacyl-sn-glycerol 3-phosphate) by esterifying an acyl-group to the sn-2 position of the glycerol backbone. PA is then transferred to the inner mitochondrial membrane to continue cardiolipin synthesis. Fourth, magnesium-dependent phosphatidate cytidylyltransferase catalyzes the conversion of PA into CDP-diacylglycerol. Fifth, CDP-diacylglycerol--glycerol-3-phosphate 3-phosphatidyltransferase synthesizes phosphatidylglycerophosphate (PGP). Sixth, phosphatidylglycerophosphatase and protein-tyrosine phosphatase dephosphorylates PGP to form phosphatidylglycerol (PG). Last, cardiolipin synthase catalyzes the synthesis of cardiolipin by transferring a phosphatidyl group from a second CDP-diacylglycerol to PG. It requires a divalent metal cation cofactor.

References:
PMID 15057822, PMID 22673903, PMID 15489334, PMID 15632090